Alanine, aspartate and glutamate metabolism in an organism or community that the file does not name
Subsystem of bin50.mdl (vicru93/Community-scale-metabolic-modelling-in-AD), a genome-scale metabolic model of an organism or community that the file does not name. It holds 10 reactions and 28 genes.
The model file names no subsystems; reactions are grouped by the subsystem or pathway that their identifiers have in BiGG, VMH, KEGG or MetaCyc, so a group may be only a fragment of its pathway.

reaction | equation | compartment | EC | gene rule | PMID
rxn00113_c0: Carbon-dioxide:ammonia ligase (ADP-forming,carbamate-phosphorylating) | H2O + 2 ATP + CO2 + NH3 → 2 ADP + Phosphate + 3 H+ + Carbamoylphosphate | cytosol | 6.3.4.16 | bin50_SPAdes_re-assembly_contigs.fa_assembly.RAST.CDS.974 and bin50_SPAdes_re-assembly_contigs.fa_assembly.RAST.CDS.974_mRNA | -
rxn01434_c0: L-Citrulline:L-aspartate ligase (AMP-forming) | ATP + L-Aspartate + Citrulline → PPi + AMP + 2 H+ + L-Argininosuccinate | cytosol | 6.3.4.5 | bin50_SPAdes_re-assembly_contigs.fa_assembly.RAST.CDS.1076 and bin50_SPAdes_re-assembly_contigs.fa_assembly.RAST.CDS.1076_mRNA | -
rxn00802_c0: 2-(Nomega-L-arginino)succinate arginine-lyase (fumarate-forming) | L-Argininosuccinate ⇌ L-Arginine + Fumarate | cytosol | 4.3.2.1 | bin50_SPAdes_re-assembly_contigs.fa_assembly.RAST.CDS.1032 and bin50_SPAdes_re-assembly_contigs.fa_assembly.RAST.CDS.1032_mRNA | -
rxn00278_c0: L-Alanine:NAD+ oxidoreductase (deaminating) | NADH + NH3 + Pyruvate + H+ → H2O + NAD + L-Alanine | cytosol | 1.4.1.1 | - | -
rxn00416_c0: L-aspartate:L-glutamine amido-ligase (AMP-forming) | H2O + ATP + L-Aspartate + L-Glutamine → PPi + AMP + L-Glutamate + 2 H+ + L-Asparagine | cytosol | 6.3.5.4 | bin50_SPAdes_re-assembly_contigs.fa_assembly.RAST.CDS.969_mRNA and bin50_SPAdes_re-assembly_contigs.fa_assembly.RAST.CDS.969 | -
rxn00555_c0: L-glutamine:D-fructose-6-phosphate isomerase (deaminating) | L-Glutamine + D-fructose-6-phosphate ⇌ L-Glutamate + D-Glucosamine phosphate | cytosol | 2.6.1.16 | bin50_SPAdes_re-assembly_contigs.fa_assembly.RAST.CDS.646 and bin50_SPAdes_re-assembly_contigs.fa_assembly.RAST.CDS.36_mRNA and bin50_SPAdes_re-assembly_contigs.fa_assembly.RAST.CDS.646_mRNA and bin50_SPAdes_re-assembly_contigs.fa_assembly.RAST.CDS.36 | -
rxn00187_c0: L-Glutamate:ammonia ligase (ADP-forming) | ATP + NH3 + L-Glutamate → ADP + Phosphate + L-Glutamine + H+ | cytosol | 6.3.1.2 | bin50_SPAdes_re-assembly_contigs.fa_assembly.RAST.CDS.509 and bin50_SPAdes_re-assembly_contigs.fa_assembly.RAST.CDS.509_mRNA | -
rxn00189_c0: L-Glutamine amidohydrolase | H2O + L-Glutamine → NH3 + L-Glutamate | cytosol | 3.5.1.38, 3.5.1.2, 6.3.5.4, 6.3.5.5 | bin50_SPAdes_re-assembly_contigs.fa_assembly.RAST.CDS.189_mRNA and bin50_SPAdes_re-assembly_contigs.fa_assembly.RAST.CDS.188_mRNA and bin50_SPAdes_re-assembly_contigs.fa_assembly.RAST.CDS.188 and bin50_SPAdes_re-assembly_contigs.fa_assembly.RAST.CDS.189 | -
rxn00184_c0: L-Glutamate:NADP+ oxidoreductase (deaminating) | H2O + NADP + L-Glutamate ⇌ NADPH + NH3 + 2-Oxoglutarate + H+ | cytosol | 1.4.1.4, 1.4.1.3 | bin50_SPAdes_re-assembly_contigs.fa_assembly.RAST.CDS.1287_mRNA and bin50_SPAdes_re-assembly_contigs.fa_assembly.RAST.CDS.1287 | -
rxn00260_c0: L-Aspartate:2-oxoglutarate aminotransferase | 2-Oxoglutarate + L-Aspartate ⇌ L-Glutamate + Oxaloacetate | cytosol | 2.6.1.1 | (bin50_SPAdes_re-assembly_contigs.fa_assembly.RAST.CDS.1482 and bin50_SPAdes_re-assembly_contigs.fa_assembly.RAST.CDS.948 and bin50_SPAdes_re-assembly_contigs.fa_assembly.RAST.CDS.525 and bin50_SPAdes_re-assembly_contigs.fa_assembly.RAST.CDS.1482_mRNA and bin50_SPAdes_re-assembly_contigs.fa_assembly.RAST.CDS.318 and bin50_SPAdes_re-assembly_contigs.fa_assembly.RAST.CDS.1414_mRNA and bin50_SPAdes_re-assembly_contigs.fa_assembly.RAST.CDS.1414 and bin50_SPAdes_re-assembly_contigs.fa_assembly.RAST.CDS.948_mRNA) or bin50_SPAdes_re-assembly_contigs.fa_assembly.RAST.CDS.318 | -

Genes: bin50_SPAdes_re-assembly_contigs.fa_assembly.RAST.CDS.969_mRNA, bin50_SPAdes_re-assembly_contigs.fa_assembly.RAST.CDS.969, bin50_SPAdes_re-assembly_contigs.fa_assembly.RAST.CDS.1032, bin50_SPAdes_re-assembly_contigs.fa_assembly.RAST.CDS.1032_mRNA, bin50_SPAdes_re-assembly_contigs.fa_assembly.RAST.CDS.646, bin50_SPAdes_re-assembly_contigs.fa_assembly.RAST.CDS.36_mRNA, bin50_SPAdes_re-assembly_contigs.fa_assembly.RAST.CDS.646_mRNA, bin50_SPAdes_re-assembly_contigs.fa_assembly.RAST.CDS.36, bin50_SPAdes_re-assembly_contigs.fa_assembly.RAST.CDS.509, bin50_SPAdes_re-assembly_contigs.fa_assembly.RAST.CDS.509_mRNA, bin50_SPAdes_re-assembly_contigs.fa_assembly.RAST.CDS.974, bin50_SPAdes_re-assembly_contigs.fa_assembly.RAST.CDS.974_mRNA, bin50_SPAdes_re-assembly_contigs.fa_assembly.RAST.CDS.189_mRNA, bin50_SPAdes_re-assembly_contigs.fa_assembly.RAST.CDS.188_mRNA, bin50_SPAdes_re-assembly_contigs.fa_assembly.RAST.CDS.188, bin50_SPAdes_re-assembly_contigs.fa_assembly.RAST.CDS.189, bin50_SPAdes_re-assembly_contigs.fa_assembly.RAST.CDS.1287_mRNA, bin50_SPAdes_re-assembly_contigs.fa_assembly.RAST.CDS.1287, bin50_SPAdes_re-assembly_contigs.fa_assembly.RAST.CDS.1482, bin50_SPAdes_re-assembly_contigs.fa_assembly.RAST.CDS.948, bin50_SPAdes_re-assembly_contigs.fa_assembly.RAST.CDS.525, bin50_SPAdes_re-assembly_contigs.fa_assembly.RAST.CDS.1482_mRNA, bin50_SPAdes_re-assembly_contigs.fa_assembly.RAST.CDS.318, bin50_SPAdes_re-assembly_contigs.fa_assembly.RAST.CDS.1414_mRNA, bin50_SPAdes_re-assembly_contigs.fa_assembly.RAST.CDS.1414, bin50_SPAdes_re-assembly_contigs.fa_assembly.RAST.CDS.948_mRNA, bin50_SPAdes_re-assembly_contigs.fa_assembly.RAST.CDS.1076, bin50_SPAdes_re-assembly_contigs.fa_assembly.RAST.CDS.1076_mRNA